One subsystem of Generated by homology with MetaCyc database (JunGeng/Microbiota-D3), a genome-scale metabolic model of Clostridium sp.: 4 reactions and 4 genes.

1. glucokinase;alpha-D-glucopyranose 6-kinase;ATP:D-glucose 6-phosphotransferase;hexokinase, EC 2.7.1.1, 2.7.1.2
   ATP + D-Glucose → ADP + D-glucose-6-phosphate + H+  (system)
   Genes: WP_008401345.1

2. phosphohexose isomerase;phosphoglucose isomerase;glucose-6-phosphate isomerase;Glucose-6-phosphate isomerase;glucose 6-phosphate isomerase, EC 5.3.1.9
   D-glucose-6-phosphate ⇌ beta-D-fructofuranose 6-phosphate  (system)
   Genes: WP_008402430.1

3. 6-phosphofructokinase;6-phosphofructose kinase, EC 2.7.1.11
   ATP + beta-D-fructofuranose 6-phosphate → ADP + beta-D-fructose 1,6-bisphosphate + H+  (system)
   Genes: WP_008400309.1

4. fructose-bisphosphate aldolase;fructose-1,6-bisphosphate aldolase;D-fructose-1,6-bisphosphate D-glyceraldehyde-3-phosphate-lyase (glycerone-phosphate-forming);fructose bisphosphate aldolase;D-fructose 1,6-bisphosphate aldolase, EC 4.1.2.13
   beta-D-fructose 1,6-bisphosphate ⇌ glycerone phosphate + D-glyceraldehyde 3-phosphate  (system)
   Genes: WP_021944348.1

Genes: WP_008401345.1, WP_021944348.1, WP_008400309.1, WP_008402430.1

Subsystem: 1,3-propanediol biosynthesis (engineered)